One subsystem of Methanothermobacter_A_sp_ (MetabioinfomicsLab/Sanguineti_2025_code), a genome-scale metabolic model of an organism or community that the file does not name: 3 reactions and 1 gene.

- ATP + NH3 + L-Glutamate -> H+ + ADP + Phosphate + L-Glutamine in the cytosol. L-Glutamate:ammonia ligase (ADP-forming) (EC 6.3.1.2), encoded by mca_mca_bin_63425_contig_164218_1091_2416.
- ATP + NH3 + Undecaprenyl-diphospho-N-acetylmuramoyl-(N-acetylglucosamine)-L-alanyl-D-glutamyl-L-lysyl-D-alanyl-D-alanine -> H+ + ADP + Phosphate + Undecaprenyl-diphospho-N-acetylmuramoyl-(N-acetylglucosamine)-L-alanyl-D-glutaminyl-L-lysyl-D-alanyl-D-alanine in the cytosol. glutamine synthetase, putative (EC 6.3.1.2), encoded by mca_mca_bin_63425_contig_164218_1091_2416.
- ATP + NH3 + Undecaprenyl-diphospho-N-acetylmuramoyl--N-acetylglucosamine-L-ala-D-glu-meso-2-6-diaminopimeloyl-D-ala-D-ala -> H+ + ADP + Phosphate + Undecaprenyl-diphospho-N-acetylmuramoyl-(N-acetylglucosamine)-L-alanyl-D-glutaminyl-meso-2,6-diaminopimeloyl-D-alanyl-D-alanine in the cytosol. glutamine synthetase, putative (EC 6.3.1.2), encoded by mca_mca_bin_63425_contig_164218_1091_2416.

Subsystem: seed.pwy41